Glyoxylate and dicarboxylate metabolism in Lactococcus lactis subsp. cremoris A76
Subsystem of Path2Models BMID000000142711, a genome-scale metabolic model of Lactococcus lactis subsp. cremoris A76. It holds 9 reactions and 7 genes.
The model assigns no subsystems; reactions are grouped by the KEGG pathway of their KEGG reaction, so a group may be only a fragment of its pathway. Arrows are two-way because the pipeline did not curate directions.

- H2O + cis-aconitate(3-) <-> isocitrate(3-) in the intracellular. isocitrate hydro-lyase (cis-aconitate-forming) (EC 4.2.1.3), encoded by llh_9620.
- H2O + cis-aconitate(3-) <-> citrate in the intracellular. citrate hydro-lyase (cis-aconitate-forming) (EC 4.2.1.3, 4.2.1.4), encoded by llh_9620.
- H2O + acetyl-CoA(4-) + oxaloacetate <-> H(+) + CoA + citrate in the intracellular. acetyl-CoA:oxaloacetate C-acetyltransferase (thioester-hydrolysing) (EC 2.3.3.1, 2.3.3.3, 4.1.3.7), encoded by llh_9625.
- CoA + acetoacetyl-CoA(4-) <-> 2 acetyl-CoA(4-) in the intracellular. Acetyl-CoA:acetyl-CoA C-acetyltransferase (EC 2.3.1.16, 2.3.1.9), encoded by llh_4675.
- H(+) + L-glutamine zwitterion + ADP + phosphate <-> NH4(+) + ATP + L-glutamate in the intracellular. L-Glutamate:ammonia ligase (ADP-forming) (EC 6.3.1.2), encoded by llh_12860.
- H(+) + 3-phospho-D-glycerate + ADP <-> D-glycerate + ATP in the intracellular. ATP:(R)-glycerate 3-phosphotransferase (EC 2.7.1.31), encoded by llh_8415.
- pyruvate + glyoxylate <-> 4-hydroxy-2-oxoglutarate(2-) in the intracellular. 4-hydroxy-2-oxoglutarate glyoxylate-lyase (pyruvate-forming) (EC 4.1.1.3, 4.1.2.14, 4.1.3.16), encoded by llh_4350.
- (6R)-5,10-methylenetetrahydrofolate + H2O + glycine <-> L-serine + (6S)-5,6,7,8-tetrahydrofolate in the intracellular. 5,10-Methylenetetrahydrofolate:glycine hydroxymethyltransferase (EC 2.1.2.1), encoded by llh_10030.
- L-serine + glyoxylate <-> glycine + 3-hydroxypyruvate in the intracellular. L-Serine:glyoxylate aminotransferase (EC 2.6.1.45), encoded by llh_10030.

Genes: llh_9620, llh_9625, llh_4675, llh_12860, llh_8415, llh_10030, llh_4350